One subsystem of UO_31 (SysBioChalmers/EnzymeConstrained_humanModels), a genome-scale metabolic model of Homo sapiens: 55 reactions and 6 genes.

1. Long-Chain-Fatty-Acid Coenzyme A Ligase, EC 6.2.1.3
   AMP + lauroyl-CoA + PPi <=> ATP + CoA + lauric acid  (endoplasmic reticulum)
   Genes: ACSL4 or ACSL3 or SLC27A2 or ACSL1 or ACSL5

2. Long-Chain-Fatty-Acid Coenzyme A Ligase, EC 6.2.1.3
   AMP + PPi + tridecanoyl-CoA <=> ATP + CoA + tridecylic acid  (endoplasmic reticulum)
   Genes: ACSL4 or ACSL3 or SLC27A2 or ACSL1 or ACSL5

3. Long-Chain-Fatty-Acid Coenzyme A Ligase, EC 6.2.1.3
   AMP + myristoyl-CoA + PPi <=> ATP + CoA + myristic acid  (endoplasmic reticulum)
   Genes: ACSL4 or ACSL3 or SLC27A2 or ACSL1 or ACSL5

4. Long-Chain-Fatty-Acid Coenzyme A Ligase, EC 6.2.1.3
   5-tetradecenoyl-CoA + AMP + PPi <=> ATP + CoA + physeteric acid  (endoplasmic reticulum)
   Genes: ACSL4 or ACSL3 or SLC27A2 or ACSL1 or ACSL5

5. Long-Chain-Fatty-Acid Coenzyme A Ligase, EC 6.2.1.3
   (9E)-tetradecenoic acid + ATP + CoA <=> (9E)-tetradecenoyl-CoA + AMP + PPi  (endoplasmic reticulum)
   Genes: ACSL4 or ACSL3 or SLC27A2 or ACSL1 or ACSL5

6. Long-Chain-Fatty-Acid Coenzyme A Ligase, EC 6.2.1.3
   (7Z)-tetradecenoic acid + ATP + CoA <=> (7Z)-tetradecenoyl-CoA + AMP + PPi  (endoplasmic reticulum)
   Genes: ACSL4 or ACSL3 or SLC27A2 or ACSL1 or ACSL5

7. Long-Chain-Fatty-Acid Coenzyme A Ligase, EC 6.2.1.3
   AMP + pentadecanoyl-CoA + PPi <=> ATP + CoA + pentadecylic acid  (endoplasmic reticulum)
   Genes: ACSL4 or ACSL3 or SLC27A2 or ACSL1 or ACSL5

8. HMR_2949, EC 6.2.1.3
   AMP + palmitoyl-CoA + PPi <=> ATP + CoA + palmitate  (endoplasmic reticulum)
   Genes: ACSL4 or ACSL3 or SLC27A2 or ACSL1 or ACSL5
   Evidence: PMID 8584017, 10548543, 17379924, 17681178

9. Long-Chain-Fatty-Acid Coenzyme A Ligase, EC 6.2.1.3
   7-hexadecenoyl-CoA + AMP + PPi <=> 7-palmitoleic acid + ATP + CoA  (endoplasmic reticulum)
   Genes: ACSL4 or ACSL3 or SLC27A2 or ACSL1 or ACSL5

10. HMR_2952, EC 6.2.1.3
   AMP + palmitoleoyl-CoA + PPi <=> ATP + CoA + palmitolate  (endoplasmic reticulum)
   Genes: ACSL4 or ACSL3 or SLC27A2 or ACSL1 or ACSL5
   Evidence: PMID 8584017, 9784915, 10479480

11. Long-Chain-Fatty-Acid Coenzyme A Ligase, EC 6.2.1.3
   AMP + heptadecanoyl-CoA + PPi <=> ATP + CoA + margaric acid  (endoplasmic reticulum)
   Genes: ACSL4 or ACSL3 or SLC27A2 or ACSL1 or ACSL5

12. Long-Chain-Fatty-Acid Coenzyme A Ligase, EC 6.2.1.3
   (10Z)-heptadecenoic acid + ATP + CoA <=> (10Z)-heptadecenoyl-CoA + AMP + PPi  (endoplasmic reticulum)
   Genes: ACSL4 or ACSL3 or SLC27A2 or ACSL1 or ACSL5

13. Long-Chain-Fatty-Acid Coenzyme A Ligase, EC 6.2.1.3
   9-heptadecenoyl-CoA + AMP + PPi <=> 9-heptadecylenic acid + ATP + CoA  (endoplasmic reticulum)
   Genes: ACSL4 or ACSL3 or SLC27A2 or ACSL1 or ACSL5

14. Long-Chain-Fatty-Acid Coenzyme A Ligase, EC 6.2.1.3
   AMP + PPi + stearoyl-CoA <=> ATP + CoA + stearate  (endoplasmic reticulum)
   Genes: ACSL4 or ACOT2 or ACSL3 or SLC27A2 or ACSL1 or ACSL5
   Evidence: PMID 8584017

15. HMR_2959, EC 6.2.1.3
   ATP + CoA + oleate => AMP + oleoyl-CoA + PPi  (endoplasmic reticulum)
   Genes: ACSL4 or ACSL3 or SLC27A2 or ACSL1 or ACSL5
   Evidence: PMID 8584017

16. Long-Chain-Fatty-Acid Coenzyme A Ligase, EC 6.2.1.3
   (9E)-octadecenoyl-CoA + AMP + PPi <=> ATP + CoA + elaidate  (endoplasmic reticulum)
   Genes: ACSL4 or ACSL3 or SLC27A2 or ACSL1 or ACSL5

17. Long-Chain-Fatty-Acid Coenzyme A Ligase, EC 6.2.1.3
   (13Z)-octadecenoic acid + ATP + CoA <=> (13Z)-octadecenoyl-CoA + AMP + PPi  (endoplasmic reticulum)
   Genes: ACSL4 or ACSL3 or SLC27A2 or ACSL1 or ACSL5

18. Long-Chain-Fatty-Acid Coenzyme A Ligase, EC 6.2.1.3
   AMP + cis-vaccenoyl-CoA + PPi <=> ATP + cis-vaccenic acid + CoA  (endoplasmic reticulum)
   Genes: ACSL4 or ACSL3 or SLC27A2 or ACSL1 or ACSL5

19. Long-Chain-Fatty-Acid Coenzyme A Ligase, EC 6.2.1.3
   (6Z,9Z)-octadecadienoic acid + ATP + CoA <=> (6Z,9Z)-octadecadienoyl-CoA + AMP + PPi  (endoplasmic reticulum)
   Genes: ACSL4 or ACSL3 or SLC27A2 or ACSL1 or ACSL5

20. Long-Chain-Fatty-Acid Coenzyme A Ligase, EC 6.2.1.3
   AMP + nonadecanoyl-CoA + PPi <=> ATP + CoA + nonadecylic acid  (endoplasmic reticulum)
   Genes: ACSL4 or ACSL3 or SLC27A2 or ACSL1 or ACSL5

21. Long-Chain-Fatty-Acid Coenzyme A Ligase, EC 6.2.1.3
   AMP + eicosanoyl-CoA + PPi <=> ATP + CoA + eicosanoate  (endoplasmic reticulum)
   Genes: ACSL4 or ACSL3 or SLC27A2 or ACSL1 or ACSL5

22. Long-Chain-Fatty-Acid Coenzyme A Ligase, EC 6.2.1.3
   (11Z)-eicosenoyl-CoA + AMP + PPi <=> ATP + cis-gondoic acid + CoA  (endoplasmic reticulum)
   Genes: ACSL4 or ACSL3 or SLC27A2 or ACSL1 or ACSL5

23. Long-Chain-Fatty-Acid Coenzyme A Ligase, EC 6.2.1.3
   (13Z)-eicosenoic acid + ATP + CoA <=> (13Z)-eicosenoyl-CoA + AMP + PPi  (endoplasmic reticulum)
   Genes: ACSL4 or ACSL3 or SLC27A2 or ACSL1 or ACSL5

24. Long-Chain-Fatty-Acid Coenzyme A Ligase, EC 6.2.1.3
   9-eicosenoic acid + ATP + CoA <=> 9-eicosenoyl-CoA + AMP + PPi  (endoplasmic reticulum)
   Genes: ACSL4 or ACSL3 or SLC27A2 or ACSL1 or ACSL5

25. Long-Chain-Fatty-Acid Coenzyme A Ligase, EC 6.2.1.3
   (8Z,11Z)-eicosadienoyl-CoA + AMP + PPi <=> 8,11-eicosadienoic acid + ATP + CoA  (endoplasmic reticulum)
   Genes: ACSL4 or ACSL3 or SLC27A2 or ACSL1 or ACSL5

26. Long-Chain-Fatty-Acid Coenzyme A Ligase, EC 6.2.1.3
   (5Z,8Z,11Z)-eicosatrienoyl-CoA + AMP + PPi <=> ATP + CoA + mead acid  (endoplasmic reticulum)
   Genes: ACSL4 or ACSL3 or SLC27A2 or ACSL1 or ACSL5

27. Long-Chain-Fatty-Acid Coenzyme A Ligase, EC 6.2.1.3
   AMP + heneicosanoyl-CoA + PPi <=> ATP + CoA + henicosanoic acid  (endoplasmic reticulum)
   Genes: ACSL4 or ACSL3 or SLC27A2 or ACSL1 or ACSL5

28. Long-Chain-Fatty-Acid Coenzyme A Ligase, EC 6.2.1.3
   AMP + docosanoyl-CoA + PPi <=> ATP + behenic acid + CoA  (endoplasmic reticulum)
   Genes: ACSL4 or ACSL3 or SLC27A2 or ACSL1 or ACSL5

29. Long-Chain-Fatty-Acid Coenzyme A Ligase, EC 6.2.1.3
   (13Z)-docosenoyl-CoA + AMP + PPi <=> ATP + cis-erucic acid + CoA  (endoplasmic reticulum)
   Genes: ACSL4 or ACSL3 or SLC27A2 or ACSL1 or ACSL5

30. Long-Chain-Fatty-Acid Coenzyme A Ligase, EC 6.2.1.3
   (11Z)-docosenoyl-CoA + AMP + PPi <=> ATP + cis-cetoleic acid + CoA  (endoplasmic reticulum)
   Genes: ACSL4 or ACSL3 or SLC27A2 or ACSL1 or ACSL5

31. Long-Chain-Fatty-Acid Coenzyme A Ligase, EC 6.2.1.3
   AMP + PPi + tricosanoyl-CoA <=> ATP + CoA + tricosanoic acid  (endoplasmic reticulum)
   Genes: ACSL4 or ACSL3 or SLC27A2 or ACSL1 or ACSL5

32. Long-Chain-Fatty-Acid Coenzyme A Ligase, EC 6.2.1.3
   AMP + PPi + tetracosanoyl-CoA <=> ATP + CoA + lignocerate  (endoplasmic reticulum)
   Genes: ACSL4 or ACSL3 or SLC27A2 or ACSL1 or ACSL5

33. Long-Chain-Fatty-Acid Coenzyme A Ligase, EC 6.2.1.3
   (15Z)-tetracosenoyl-CoA + AMP + PPi <=> ATP + CoA + nervonic acid  (endoplasmic reticulum)
   Genes: ACSL4 or ACSL3 or SLC27A2 or ACSL1 or ACSL5

34. Long-Chain-Fatty-Acid Coenzyme A Ligase, EC 6.2.1.3
   AMP + hexacosanoyl-CoA + PPi <=> ATP + cerotic acid + CoA  (endoplasmic reticulum)
   Genes: ACSL4 or ACSL3 or SLC27A2 or ACSL1 or ACSL5

35. Long-Chain-Fatty-Acid Coenzyme A Ligase, EC 6.2.1.3
   AMP + hexacosenoyl-CoA + PPi <=> ATP + CoA + ximenic acid  (endoplasmic reticulum)
   Genes: ACSL4 or ACSL3 or SLC27A2 or ACSL1 or ACSL5

36. HMR_2981, EC 6.2.1.3
   AMP + linolenoyl-CoA + PPi <=> ATP + CoA + linolenate  (endoplasmic reticulum)
   Genes: ACSL4 or ACSL3 or SLC27A2 or ACSL1 or ACSL5

37. Long-Chain-Fatty-Acid Coenzyme A Ligase, EC 6.2.1.3
   (6Z,9Z,12Z,15Z)-octadecatetraenoyl-CoA + AMP + PPi <=> ATP + CoA + stearidonic acid  (endoplasmic reticulum)
   Genes: ACSL4 or ACSL3 or SLC27A2 or ACSL1 or ACSL5

38. Long-Chain-Fatty-Acid Coenzyme A Ligase, EC 6.2.1.3
   (8Z,11Z,14Z,17Z)-eicosatetraenoyl-CoA + AMP + PPi <=> ATP + CoA + omega-3-arachidonic acid  (endoplasmic reticulum)
   Genes: ACSL4 or ACSL3 or SLC27A2 or ACSL1 or ACSL5

39. HMR_2984, EC 6.2.1.3
   (5Z,8Z,11Z,14Z,17Z)-eicosapentaenoyl-CoA + AMP + PPi <=> ATP + CoA + EPA  (endoplasmic reticulum)
   Genes: ACSL4 or ACSL3 or SLC27A2 or ACSL1 or ACSL5
   Evidence: PMID 10479480, 9784915

40. Long-Chain-Fatty-Acid Coenzyme A Ligase, EC 6.2.1.3
   (7Z,10Z,13Z,16Z,19Z)-docosapentaenoyl-CoA + AMP + PPi <=> ATP + CoA + DPA  (endoplasmic reticulum)
   Genes: ACSL4 or ACSL3 or SLC27A2 or ACSL1 or ACSL5

41. Long-Chain-Fatty-Acid Coenzyme A Ligase, EC 6.2.1.3
   (9Z,12Z,15Z,18Z,21Z)-TPA + ATP + CoA <=> (9Z,12Z,15Z,18Z,21Z)-tetracosapentaenoyl-CoA + AMP + PPi  (endoplasmic reticulum)
   Genes: ACSL4 or ACSL3 or SLC27A2 or ACSL1 or ACSL5

42. HMR_2987, EC 6.2.1.3
   (6Z,9Z,12Z,15Z,18Z,21Z)-THA + ATP + CoA <=> (6Z,9Z,12Z,15Z,18Z,21Z)-tetracosahexaenoyl-CoA + AMP + PPi  (endoplasmic reticulum)
   Genes: ACSL4 or ACSL3 or SLC27A2 or ACSL1 or ACSL5
   Evidence: PMID 9784915

43. Long-Chain-Fatty-Acid Coenzyme A Ligase, EC 6.2.1.3
   (4Z,7Z,10Z,13Z,16Z,19Z)-docosahexaenoyl-CoA + AMP + PPi <=> ATP + CoA + DHA  (endoplasmic reticulum)
   Genes: ACSL4 or ACSL3 or SLC27A2 or ACSL1 or ACSL5

44. Long-Chain-Fatty-Acid Coenzyme A Ligase, EC 6.2.1.3
   (11Z,14Z,17Z)-eicosatrienoic acid + ATP + CoA <=> (11Z,14Z,17Z)-eicosatrienoyl-CoA + AMP + PPi  (endoplasmic reticulum)
   Genes: ACSL4 or ACSL3 or SLC27A2 or ACSL1 or ACSL5

45. Long-Chain-Fatty-Acid Coenzyme A Ligase, EC 6.2.1.3
   13,16,19-docosatrienoic acid + ATP + CoA <=> 13,16,19-docosatrienoyl-CoA + AMP + PPi  (endoplasmic reticulum)
   Genes: ACSL4 or ACSL3 or SLC27A2 or ACSL1 or ACSL5

46. HMR_2991, EC 6.2.1.3
   AMP + linoleoyl-CoA + PPi <=> ATP + CoA + linoleate  (endoplasmic reticulum)
   Genes: ACSL4 or ACSL3 or SLC27A2 or ACSL1 or ACSL5
   Evidence: PMID 8584017

47. HMR_2992, EC 6.2.1.3
   AMP + gamma-linolenoyl-CoA + PPi <=> ATP + CoA + gamma-linolenate  (endoplasmic reticulum)
   Genes: ACSL4 or ACSL3 or SLC27A2 or ACSL1 or ACSL5
   Evidence: PMID 8584017

48. Long-Chain-Fatty-Acid Coenzyme A Ligase, EC 6.2.1.3
   AMP + dihomo-gamma-linolenoyl-CoA + PPi <=> ATP + CoA + dihomo-gamma-linolenate  (endoplasmic reticulum)
   Genes: ACSL4 or ACSL3 or SLC27A2 or ACSL1 or ACSL5

49. HMR_2996, EC 6.2.1.3
   AMP + arachidonyl-CoA + PPi <=> arachidonate + ATP + CoA  (endoplasmic reticulum)
   Genes: ACSL4 or ACSL3 or SLC27A2 or ACSL1 or ACSL5
   Evidence: PMID 8584017, 12525535, 11889465

50. Long-Chain-Fatty-Acid Coenzyme A Ligase, EC 6.2.1.3
   (7Z,10Z,13Z,16Z)-docosatetraenoyl-CoA + AMP + PPi <=> adrenic acid + ATP + CoA  (endoplasmic reticulum)
   Genes: ACSL4 or ACSL3 or SLC27A2 or ACSL1 or ACSL5

51. Long-Chain-Fatty-Acid Coenzyme A Ligase, EC 6.2.1.3
   (9Z,12Z,15Z,18Z)-TTA + ATP + CoA <=> (9Z,12Z,15Z,18Z)-tetracosatetraenoyl-CoA + AMP + PPi  (endoplasmic reticulum)
   Genes: ACSL4 or ACSL3 or SLC27A2 or ACSL1 or ACSL5

52. HMR_3000, EC 6.2.1.3
   (6Z,9Z,12Z,15Z,18Z)-TPA + ATP + CoA <=> (6Z,9Z,12Z,15Z,18Z)-tetracosapentaenoyl-CoA + AMP + PPi  (endoplasmic reticulum)
   Genes: ACSL4 or ACSL3 or SLC27A2 or ACSL1 or ACSL5
   Evidence: PMID 10479480, 9784915

53. Long-Chain-Fatty-Acid Coenzyme A Ligase, EC 6.2.1.3
   (4Z,7Z,10Z,13Z,16Z)-DPA + ATP + CoA <=> (4Z,7Z,10Z,13Z,16Z)-docosapentaenoyl-CoA + AMP + PPi  (endoplasmic reticulum)
   Genes: ACSL4 or ACSL3 or SLC27A2 or ACSL1 or ACSL5

54. Long-Chain-Fatty-Acid Coenzyme A Ligase, EC 6.2.1.3
   (11Z,14Z)-eicosadienoic acid + ATP + CoA <=> (11Z,14Z)-eicosadienoyl-CoA + AMP + PPi  (endoplasmic reticulum)
   Genes: ACSL4 or ACSL3 or SLC27A2 or ACSL1 or ACSL5

55. Long-Chain-Fatty-Acid Coenzyme A Ligase, EC 6.2.1.3
   (13Z,16Z)-docosadienoic acid + ATP + CoA <=> (13Z,16Z)-docosadienoyl-CoA + AMP + PPi  (endoplasmic reticulum)
   Genes: ACSL4 or ACSL3 or SLC27A2 or ACSL1 or ACSL5

Subsystem: Fatty acid activation (endoplasmic reticular)